Ascorbate and aldarate metabolism in Escherichia coli KTE135
Subsystem of AGORA2 Escherichia coli KTE135, a genome-scale metabolic model of Escherichia coli KTE135, version 2.01. It holds 8 reactions and 11 genes.

1. 2-Dehydro-3-deoxy-L-arabinonate hydro-lyase (2DDPENTHL), EC 4.2.1.43
   2-Dehydro-3-deoxy-L-pentonate => 2,5-Dioxopentanoate + H2O  (cytosol)
   Genes: WP_000048190.1 or A1YM_RS02980
   MetaNetX MNXR7131

2. L-ascorbate 6-phosphate lactonase (ASCBPL), EC 3.1.1.-
   L-ascorbate-6-phosphate + H2O => 3-keto-L-gulonate-6-phosphate + H+  (cytosol)
   Genes: A1YM_RS13920
   MetaNetX MNXR68413

3. galactarate dehydratase (GALCTD), EC 4.2.1.42
   D-Galactarate => 5-Dehydro-4-deoxy-D-glucarate + H2O  (cytosol)
   Genes: A1YM_RS19150 or (A1YM_RS15960 or WP_001597553.1)
   MetaNetX MNXR2498

4. 5-dehydro-4-deoxyglucarate aldolase (GLCRAL), EC 4.1.2.20
   5-Dehydro-4-deoxy-D-glucarate => 2-Hydroxy-3-oxopropanoate + Pyruvate  (cytosol)
   Genes: A1YM_RS19160
   MetaNetX MNXR2674

5. 2-dehydro-3-deoxyglucarate aldolase (EC 4.1.2.20) (2DH3DGLCA)
   2-Hydroxy-3-oxopropanoate + Pyruvate <=> 2-Dehydro-3-deoxy-D-glucarate  (cytosol)
   Genes: A1YM_RS19160
   MetaNetX MNXR6097

6. glucarate dehydratase (GLCRD), EC 4.2.1.40
   D-glucarate(2-) => 5-Dehydro-4-deoxy-D-glucarate + H2O  (cytosol)
   Genes: WP_000098237.1 or A1YM_RS20935 or WP_000211815.1
   MetaNetX MNXR2675

7. D-glucarate hydro-lyase (GLCRHL), EC 4.2.1.40
   D-glucarate(2-) => 2-Dehydro-3-deoxy-D-glucarate + H2O  (cytosol)
   Genes: WP_000211815.1 or A1YM_RS20935 or WP_000098237.1
   MetaNetX MNXR17798

8. L-Gulono-1,4-lactone lactonohydrolase (LGCN14LACH)
   L-gulono-1,4-lactone + H2O <=> L-gulonate + H+  (cytosol)
   Genes: WP_000635545.1

Genes: WP_000048190.1, A1YM_RS02980, A1YM_RS19160, A1YM_RS13920, A1YM_RS19150, A1YM_RS15960, WP_001597553.1, WP_000098237.1, A1YM_RS20935, WP_000211815.1, WP_000635545.1